Glycolysis/gluconeogenesis in Bacteroides vulgatus ERR2221276
Subsystem of AGORA2 Bacteroides vulgatus ERR2221276, a genome-scale metabolic model of Bacteroides vulgatus ERR2221276, version 2.01. It holds 26 reactions and 29 genes.

1. alcohol dehydrogenase (ethanol) (ALCD2x), EC 1.1.1.1, 1.1.1.71
   Ethanol + NAD+ ⇌ Acetaldehyde + H+ + NADH  (cytosol)
   Genes: ERR2221276.contigs.RAST.CDS.3949 or ERR2221276.contigs.RAST.CDS.2315
   Rhea 25293; KEGG R00754; MetaNetX MNXR95725

2. Aldehyde Dehydrogenase (Acetaldehyde, NAD) (ALDD2x), EC 1.2.1.3, 1.2.1.5
   Acetaldehyde + H2O + NAD+ → Acetate + 2 H+ + NADH  (cytosol)
   Genes: ERR2221276.contigs.RAST.CDS.4065
   Rhea 25297; KEGG R00710; MetaNetX MNXR95749

3. Acetyl Coenzyme A Synthetase (ACS), EC 6.2.1.1
   Acetate + ATP + CoA → Acetyl-CoA + AMP + Diphosphate  (cytosol)
   Rhea 23179; KEGG R00235; MetaNetX MNXR95413

4. pyruvate dehydrogenase (dihydrolipoamide) reversible (PDHbr), EC 2.3.1.12
   S-Acetyldihydrolipoamide + CoA ⇌ Acetyl-CoA + dihydrolipoamide  (cytosol)
   Genes: ERR2221276.contigs.RAST.CDS.2141
   MetaNetX MNXR55828

5. pyruvate dehydrogenase (dihydrolipoamide dehydrogenase) (PDHc), EC 1.8.1.4
   dihydrolipoamide + NAD+ → H+ + lipoamide + NADH  (cytosol)
   Genes: ERR2221276.contigs.RAST.CDS.4485 or ERR2221276.contigs.RAST.CDS.2143
   MetaNetX MNXR55548

6. aldehyde dehydrogenase D glyceraldehyde NAD (ALDD8x)
   D-Glyceraldehyde + H2O + NAD+ → D-glycerate + 2 H+ + NADH  (cytosol)
   Genes: ERR2221276.contigs.RAST.CDS.4065

7. Enolase (ENO), EC 4.2.1.11
   D-Glycerate 2-phosphate ⇌ H2O + Phosphoenolpyruvate  (cytosol)
   Genes: ERR2221276.contigs.RAST.CDS.3738 or ERR2221276.contigs.RAST.CDS.1009
   Rhea 10167; KEGG R00658; MetaNetX MNXR97932

8. Pyruvate Kinase (PYK), EC 2.7.1.40
   ADP + H+ + Phosphoenolpyruvate → ATP + Pyruvate  (cytosol)
   Genes: ERR2221276.contigs.RAST.CDS.2785
   Rhea 18160; KEGG R00200; MetaNetX MNXR103371

9. Pyruvate,phosphate dikinase. (PPDK), EC 2.7.9.1
   ATP + phosphate + Pyruvate → AMP + H+ + Phosphoenolpyruvate + Diphosphate  (cytosol)
   Genes: ERR2221276.contigs.RAST.CDS.1864
   MetaNetX MNXR4389

10. phosphoenolpyruvate synthase (PPS), EC 2.7.9.2
   ATP + H2O + Pyruvate → AMP + 2 H+ + Phosphoenolpyruvate + phosphate  (cytosol)
   Genes: ERR2221276.contigs.RAST.CDS.3077
   MetaNetX MNXR4414

11. aldose 1-epimerase (glucose), reversible (GALM1r), EC 5.1.3.3
   beta D-glucose ⇌ D-glucose  (cytosol)
   Genes: ERR2221276.contigs.RAST.CDS.3934 or ERR2221276.contigs.RAST.CDS.4348 or ERR2221276.contigs.RAST.CDS.4351 or ERR2221276.contigs.RAST.CDS.3158
   MetaNetX MNXR93728

12. Hexokinase (D-Glucose:ATP) (HEX1), EC 2.7.1.1, 2.7.1.2
   ATP + D-glucose → ADP + D-Glucose 6-phosphate + H+  (cytosol)
   Genes: ERR2221276.contigs.RAST.CDS.427
   Rhea 17828; KEGG R00299; MetaNetX MNXR100612

13. alpha-D-Glucose 6-phosphate ketol-isomerase (G6PI), EC 5.3.1.9
   D-Glucose 6-phosphate ⇌ beta-D-glucose 6-phosphate  (cytosol)
   Genes: ERR2221276.contigs.RAST.CDS.3681
   MetaNetX MNXR69084

14. beta-D-Glucose 6-phosphate ketol-isomerase (G6PI3), EC 5.3.1.9
   beta-D-glucose 6-phosphate ⇌ D-Fructose 6-phosphate  (cytosol)
   Genes: ERR2221276.contigs.RAST.CDS.3681
   MetaNetX MNXR82946

15. Phosphofructokinase (PFK), EC 2.7.1.11
   ATP + D-Fructose 6-phosphate → ADP + D-Fructose 1,6-bisphosphate + H+  (cytosol)
   Genes: ERR2221276.contigs.RAST.CDS.2732 or ERR2221276.contigs.RAST.CDS.577
   MetaNetX MNXR102507

16. Fructose-Bisphosphate Aldolase (FBA), EC 4.1.2.13
   D-Fructose 1,6-bisphosphate ⇌ Dihydroxyacetone phosphate + Glyceraldehyde 3-phosphate  (cytosol)
   Genes: ERR2221276.contigs.RAST.CDS.1975 or ERR2221276.contigs.RAST.CDS.1667
   Rhea 14732; KEGG R01068; MetaNetX MNXR99459

17. Triose-Phosphate Isomerase (TPI), EC 5.3.1.1
   Dihydroxyacetone phosphate ⇌ Glyceraldehyde 3-phosphate  (cytosol)
   Genes: ERR2221276.contigs.RAST.CDS.725
   KEGG R01015; MetaNetX MNXR104918

18. Glyceraldehyde-3-Phosphate Dehydrogenase (GAPD), EC 1.2.1.12, 1.2.1.59
   Glyceraldehyde 3-phosphate + NAD+ + phosphate ⇌ 3-Phospho-D-glyceroyl phosphate + H+ + NADH  (cytosol)
   Genes: ERR2221276.contigs.RAST.CDS.1435
   Rhea 10303; KEGG R01061; MetaNetX MNXR100040

19. Phosphoglycerate Kinase (PGK), EC 2.7.2.3
   3-Phospho-D-glycerate + ATP ⇌ 3-Phospho-D-glyceroyl phosphate + ADP  (cytosol)
   Genes: ERR2221276.contigs.RAST.CDS.4210
   Rhea 14804; KEGG R01512; MetaNetX MNXR102538

20. Fructose-Bisphosphatase (FBP), EC 3.1.3.11
   D-Fructose 1,6-bisphosphate + H2O → D-Fructose 6-phosphate + phosphate  (cytosol)
   Genes: ERR2221276.contigs.RAST.CDS.4134
   MetaNetX MNXR99465

21. Glucose-6-Phosphate Isomerase (PGI), EC 5.3.1.9
   D-Glucose 6-phosphate ⇌ D-Fructose 6-phosphate  (cytosol)
   Genes: ERR2221276.contigs.RAST.CDS.3681
   MetaNetX MNXR102535

22. phosphoglucomutase (PGMT2), EC 5.4.2.2
   beta D-Glucose 1-phosphate ⇌ beta-D-glucose 6-phosphate  (cytosol)
   Genes: ERR2221276.contigs.RAST.CDS.3680
   MetaNetX MNXR6562

23. Phosphoglucomutase (PGMT), EC 5.4.2.2, 5.4.2.5, 5.4.2.8
   D-Glucose 1-phosphate ⇌ D-Glucose 6-phosphate  (cytosol)
   Genes: ERR2221276.contigs.RAST.CDS.1729
   KEGG R08639; MetaNetX MNXR102548

24. ATPD-glucose 6-phosphotransferase (HEXb), EC 2.7.1.1
   ATP + beta D-glucose → ADP + beta-D-glucose 6-phosphate + H+  (cytosol)
   Genes: ERR2221276.contigs.RAST.CDS.427
   MetaNetX MNXR5673

25. Phosphofructokinase (PFK_2), EC 2.7.1.11
   ATP + D-Tagatose 6-phosphate → ADP + H+ + D-Tagatose 1,6-biphosphate  (cytosol)
   Genes: ERR2221276.contigs.RAST.CDS.577 or ERR2221276.contigs.RAST.CDS.2732
   MetaNetX MNXR4173

26. Phosphoglycerate Mutase (PGM), EC 5.4.2.1, 5.4.2.11, 5.4.2.12
   D-Glycerate 2-phosphate ⇌ 3-Phospho-D-glycerate  (cytosol)
   Genes: ERR2221276.contigs.RAST.CDS.1666 or ERR2221276.contigs.RAST.CDS.2260
   Rhea 15904; KEGG R01518; MetaNetX MNXR102547

Genes: ERR2221276.contigs.RAST.CDS.3949, ERR2221276.contigs.RAST.CDS.2315, ERR2221276.contigs.RAST.CDS.4065, ERR2221276.contigs.RAST.CDS.3738, ERR2221276.contigs.RAST.CDS.1009, ERR2221276.contigs.RAST.CDS.1975, ERR2221276.contigs.RAST.CDS.1667, ERR2221276.contigs.RAST.CDS.4134, ERR2221276.contigs.RAST.CDS.3681, ERR2221276.contigs.RAST.CDS.3934, ERR2221276.contigs.RAST.CDS.4348, ERR2221276.contigs.RAST.CDS.4351, ERR2221276.contigs.RAST.CDS.3158, ERR2221276.contigs.RAST.CDS.1435, ERR2221276.contigs.RAST.CDS.427, ERR2221276.contigs.RAST.CDS.2141, ERR2221276.contigs.RAST.CDS.4485, ERR2221276.contigs.RAST.CDS.2143, ERR2221276.contigs.RAST.CDS.2732, ERR2221276.contigs.RAST.CDS.577, ERR2221276.contigs.RAST.CDS.4210, ERR2221276.contigs.RAST.CDS.1666, ERR2221276.contigs.RAST.CDS.2260, ERR2221276.contigs.RAST.CDS.1729, ERR2221276.contigs.RAST.CDS.3680, ERR2221276.contigs.RAST.CDS.1864, ERR2221276.contigs.RAST.CDS.3077, ERR2221276.contigs.RAST.CDS.2785, ERR2221276.contigs.RAST.CDS.725